One subsystem of Path2Models BMID000000141093, a genome-scale metabolic model of Amycolatopsis mediterranei (strain U-32): 25 reactions and 81 genes.
The model assigns no subsystems; reactions are grouped by the KEGG pathway of their KEGG reaction, so a group may be only a fragment of its pathway. Arrows are two-way because the pipeline did not curate directions.

1. butanoyl-CoA:acetyl-CoA C-butanoyltransferase, EC 2.3.1.155, 2.3.1.16, 2.3.1.9
   CoA + 3-oxohexanoyl-CoA <-> acetyl-CoA(4-) + butanoyl-CoA  (intracellular)
   Genes: AMED_1578 or AMED_2550 or AMED_2555 or AMED_3382 or AMED_3836 or AMED_6955 or AMED_7200 or AMED_7894 or AMED_8108 or AMED_9234 or AMED_2631 or AMED_3855 or AMED_4613 or AMED_7190
   KEGG R01177

2. Hexanoyl-CoA:acetyl-CoA C-acyltransferase, EC 2.3.1.155, 2.3.1.16, 2.3.1.9
   CoA + 3-oxooctanoyl-CoA <-> acetyl-CoA(4-) + hexanoyl-CoA  (intracellular)
   Genes: AMED_2631 or AMED_3855 or AMED_4613 or AMED_7190
   KEGG R04747

3. Octanoyl-CoA:acetyl-CoA C-acyltransferase, EC 2.3.1.155, 2.3.1.16, 2.3.1.9
   CoA + 3-oxodecanoyl-CoA <-> acetyl-CoA(4-) + octanoyl-CoA(4-)  (intracellular)
   Genes: AMED_2631 or AMED_3855 or AMED_4613 or AMED_7190
   KEGG R03778

4. Decanoyl-CoA:acetyl-CoA C-acyltransferase, EC 2.3.1.155, 2.3.1.16, 2.3.1.9
   CoA + 3-oxolauroyl-CoA <-> acetyl-CoA(4-) + decanoyl-CoA  (intracellular)
   Genes: AMED_2631 or AMED_3855 or AMED_4613 or AMED_7190
   KEGG R04742

5. Lauroyl-CoA:acetyl-CoA C-acyltransferase, EC 2.3.1.155, 2.3.1.16, 2.3.1.9
   CoA + 3-oxotetradecanoyl-CoA <-> acetyl-CoA(4-) + lauroyl-CoA(4-)  (intracellular)
   Genes: AMED_2631 or AMED_3855 or AMED_4613 or AMED_7190
   KEGG R03858

6. myristoyl-CoA:acetylCoA C-myristoyltransferase, EC 2.3.1.155, 2.3.1.16, 2.3.1.9
   CoA + 3-oxopalmitoyl-CoA(4-) <-> acetyl-CoA(4-) + myristoyl-CoA(4-)  (intracellular)
   Genes: AMED_2631 or AMED_3855 or AMED_4613 or AMED_7190
   KEGG R03991

7. trans-Tetradec-2-enoyl-CoA reductase, EC 1.3.1.38, 1.3.1.8
   H(+) + NADPH + trans-tetradec-2-enoyl-CoA <-> myristoyl-CoA(4-) + NADP(+)  (intracellular)
   Genes: AMED_1547 or AMED_2478 or AMED_2886 or AMED_3140 or AMED_7171 or AMED_7193 or AMED_7904 or AMED_8080 or AMED_8367
   KEGG R03989

8. hexadecanoyl-CoA:NADP+ trans-2-oxidoreductase, EC 1.3.1.38, 1.3.1.8
   H(+) + (E)-hexadec-2-enoyl-CoA + NADPH <-> NADP(+) + palmitoyl-CoA  (intracellular)
   Genes: AMED_1547 or AMED_2478 or AMED_2886 or AMED_3140 or AMED_7171 or AMED_7193 or AMED_7904 or AMED_8080 or AMED_8367
   KEGG R01278

9. trans-Dodec-2-enoyl-CoA reductase, EC 1.3.1.38, 1.3.1.8
   H(+) + NADPH + trans-dodec-2-enoyl-CoA(4-) <-> lauroyl-CoA(4-) + NADP(+)  (intracellular)
   Genes: AMED_1547 or AMED_2478 or AMED_2886 or AMED_3140 or AMED_7171 or AMED_7193 or AMED_7904 or AMED_8080 or AMED_8367
   KEGG R03856

10. trans-Dec-2-enoyl-CoA reductase, EC 1.3.1.38, 1.3.1.8
   H(+) + trans-dec-2-enoyl-CoA + NADPH <-> decanoyl-CoA + NADP(+)  (intracellular)
   Genes: AMED_1547 or AMED_2478 or AMED_2886 or AMED_3140 or AMED_7171 or AMED_7193 or AMED_7904 or AMED_8080 or AMED_8367
   KEGG R04753

11. trans-Oct-2-enoyl-CoA reductase, EC 1.3.1.38, 1.3.1.8
   H(+) + NADPH + trans-oct-2-enoyl-CoA <-> octanoyl-CoA(4-) + NADP(+)  (intracellular)
   Genes: AMED_1547 or AMED_2478 or AMED_2886 or AMED_3140 or AMED_7171 or AMED_7193 or AMED_7904 or AMED_8080 or AMED_8367
   KEGG R03776

12. trans-Hex-2-enoyl-CoA reductase, EC 1.3.1.38, 1.3.1.8
   H(+) + NADPH + trans-hex-2-enoyl-CoA <-> NADP(+) + hexanoyl-CoA  (intracellular)
   Genes: AMED_1547 or AMED_2478 or AMED_2886 or AMED_3140 or AMED_7171 or AMED_7193 or AMED_7904 or AMED_8080 or AMED_8367
   KEGG R06985

13. Palmitoyl-CoA hydrolase, EC 3.1.2.2, 3.1.2.22
   H2O + palmitoyl-CoA <-> H(+) + palmitate + CoA  (intracellular)
   Genes: AMED_2470 or AMED_3829 or AMED_3844 or AMED_0476 or AMED_0996 or AMED_2445 or AMED_3133 or AMED_6472 or AMED_7682
   KEGG R01274

14. (S)-hydroxyhexanoyl-CoA:NAD+ oxidoreductase, EC 1.1.1.211, 1.1.1.35
   H(+) + NADH(2-) + 3-oxohexanoyl-CoA <-> (S)-3-hydroxyhexanoyl-CoA + NAD(+)  (intracellular)
   Genes: AMED_7893
   KEGG R04748

15. (S)-Hydroxyhexanoyl-CoA hydro-lyase, EC 4.2.1.-, 4.2.1.17, 4.2.1.74
   H2O + trans-hex-2-enoyl-CoA <-> (S)-3-hydroxyhexanoyl-CoA  (intracellular)
   Genes: AMED_0542 or AMED_1614 or AMED_2481 or AMED_2558 or AMED_3377 or AMED_3386 or AMED_3856 or AMED_3863 or AMED_4997 or AMED_6113 or AMED_7199 or AMED_7893
   KEGG R04749

16. (S)-hydroxyoctanoyl-CoA:NAD+ oxidoreductase, EC 1.1.1.211, 1.1.1.35
   H(+) + NADH(2-) + 3-oxooctanoyl-CoA <-> (S)-3-hydroxyoctanoyl-CoA + NAD(+)  (intracellular)
   Genes: AMED_7893
   KEGG R04745

17. (S)-Hydroxyoctanoyl-CoA hydro-lyase, EC 4.2.1.17, 4.2.1.74
   H2O + trans-oct-2-enoyl-CoA <-> (S)-3-hydroxyoctanoyl-CoA  (intracellular)
   Genes: AMED_0542 or AMED_1614 or AMED_2481 or AMED_2558 or AMED_3377 or AMED_3386 or AMED_3856 or AMED_3863 or AMED_4997 or AMED_6113 or AMED_7199 or AMED_7893
   KEGG R04746

18. (S)-hydroxydecanoyl-CoA:NAD+ oxidoreductase, EC 1.1.1.211, 1.1.1.35
   H(+) + NADH(2-) + 3-oxodecanoyl-CoA <-> (S)-3-hydroxydecanoyl-CoA + NAD(+)  (intracellular)
   Genes: AMED_7893
   KEGG R04743

19. (S)-Hydroxydecanoyl-CoA hydro-lyase, EC 4.2.1.17, 4.2.1.74
   H2O + trans-dec-2-enoyl-CoA <-> (S)-3-hydroxydecanoyl-CoA  (intracellular)
   Genes: AMED_0542 or AMED_1614 or AMED_2481 or AMED_2558 or AMED_3377 or AMED_3386 or AMED_3856 or AMED_3863 or AMED_4997 or AMED_6113 or AMED_7199 or AMED_7893 or MetaCyc_GCZN_547_MONOMER or MetaCyc_GCZN_1066_MONOMER or MetaCyc_GCZN_1621_MONOMER or MetaCyc_GCZN_2025_MONOMER or MetaCyc_GCZN_2478_MONOMER or MetaCyc_GCZN_2554_MONOMER or MetaCyc_GCZN_2876_MONOMER or MetaCyc_GCZN_3121_MONOMER or MetaCyc_GCZN_3259_MONOMER or MetaCyc_GCZN_3364_MONOMER or MetaCyc_GCZN_3373_MONOMER or MetaCyc_GCZN_3790_MONOMER or MetaCyc_GCZN_3808_MONOMER or MetaCyc_GCZN_3813_MONOMER or MetaCyc_GCZN_3838_MONOMER or MetaCyc_GCZN_3844_MONOMER or MetaCyc_GCZN_3845_MONOMER or MetaCyc_GCZN_3859_MONOMER or MetaCyc_GCZN_4966_MONOMER or MetaCyc_GCZN_5016_MONOMER or MetaCyc_GCZN_5254_MONOMER or MetaCyc_GCZN_5309_MONOMER or MetaCyc_GCZN_6064_MONOMER or MetaCyc_GCZN_6315_MONOMER or MetaCyc_GCZN_6609_MONOMER or MetaCyc_GCZN_6912_MONOMER or MetaCyc_GCZN_7067_MONOMER or MetaCyc_GCZN_7111_MONOMER or MetaCyc_GCZN_7134_MONOMER or MetaCyc_GCZN_7141_MONOMER or MetaCyc_GCZN_7143_MONOMER or MetaCyc_GCZN_7147_MONOMER or MetaCyc_GCZN_7163_MONOMER or MetaCyc_GCZN_7211_MONOMER or MetaCyc_GCZN_7692_MONOMER or MetaCyc_GCZN_8325_MONOMER or MetaCyc_GCZN_8537_MONOMER
   KEGG R04744

20. (S)-3-hydroxydodecanoyl-CoA:NAD+ oxidoreductase, EC 1.1.1.211, 1.1.1.35
   H(+) + NADH(2-) + 3-oxolauroyl-CoA <-> (S)-3-hydroxylauroyl-CoA + NAD(+)  (intracellular)
   Genes: AMED_7893
   KEGG R04741

21. (S)-3-Hydroxydodecanoyl-CoA hydro-lyase, EC 4.2.1.17, 4.2.1.74
   H2O + trans-dodec-2-enoyl-CoA(4-) <-> (S)-3-hydroxylauroyl-CoA  (intracellular)
   Genes: AMED_0542 or AMED_1614 or AMED_2481 or AMED_2558 or AMED_3377 or AMED_3386 or AMED_3856 or AMED_3863 or AMED_4997 or AMED_6113 or AMED_7199 or AMED_7893
   KEGG R04170

22. (S)-3-Hydroxytetradecanoyl-CoA:NAD+ oxidoreductase, EC 1.1.1.211, 1.1.1.35
   H(+) + NADH(2-) + 3-oxotetradecanoyl-CoA <-> (S)-3-hydroxytetradecanoyl-CoA + NAD(+)  (intracellular)
   Genes: AMED_7893
   KEGG R04739

23. (S)-3-Hydroxytetradecanoyl-CoA hydro-lyase, EC 4.2.1.17, 4.2.1.74
   H2O + trans-tetradec-2-enoyl-CoA <-> (S)-3-hydroxytetradecanoyl-CoA  (intracellular)
   Genes: AMED_0542 or AMED_1614 or AMED_2481 or AMED_2558 or AMED_3377 or AMED_3386 or AMED_3856 or AMED_3863 or AMED_4997 or AMED_6113 or AMED_7199 or AMED_7893
   KEGG R04740

24. (S)-3-Hydroxyhexadecanoyl-CoA:NAD+ oxidoreductase, EC 1.1.1.211, 1.1.1.35
   H(+) + NADH(2-) + 3-oxopalmitoyl-CoA(4-) <-> NAD(+) + (S)-3-hydroxypalmitoyl-CoA  (intracellular)
   Genes: AMED_7893
   KEGG R04737

25. (S)-3-Hydroxyhexadecanoyl-CoA hydro-lyase, EC 4.2.1.17, 4.2.1.74
   H2O + (E)-hexadec-2-enoyl-CoA <-> (S)-3-hydroxypalmitoyl-CoA  (intracellular)
   Genes: AMED_0542 or AMED_1614 or AMED_2481 or AMED_2558 or AMED_3377 or AMED_3386 or AMED_3856 or AMED_3863 or AMED_4997 or AMED_6113 or AMED_7199 or AMED_7893
   KEGG R04738

Genes: AMED_1578, AMED_2550, AMED_2555, AMED_3382, AMED_3836, AMED_6955, AMED_7200, AMED_7894, AMED_8108, AMED_9234, AMED_2631, AMED_3855, AMED_4613, AMED_7190, AMED_7893, AMED_0542, AMED_1614, AMED_2481, AMED_2558, AMED_3377, AMED_3386, AMED_3856, AMED_3863, AMED_4997, AMED_6113, AMED_7199, MetaCyc_GCZN_547_MONOMER, MetaCyc_GCZN_1066_MONOMER, MetaCyc_GCZN_1621_MONOMER, MetaCyc_GCZN_2025_MONOMER, MetaCyc_GCZN_2478_MONOMER, MetaCyc_GCZN_2554_MONOMER, MetaCyc_GCZN_2876_MONOMER, MetaCyc_GCZN_3121_MONOMER, MetaCyc_GCZN_3259_MONOMER, MetaCyc_GCZN_3364_MONOMER, MetaCyc_GCZN_3373_MONOMER, MetaCyc_GCZN_3790_MONOMER, MetaCyc_GCZN_3808_MONOMER, MetaCyc_GCZN_3813_MONOMER, MetaCyc_GCZN_3838_MONOMER, MetaCyc_GCZN_3844_MONOMER, MetaCyc_GCZN_3845_MONOMER, MetaCyc_GCZN_3859_MONOMER, MetaCyc_GCZN_4966_MONOMER, MetaCyc_GCZN_5016_MONOMER, MetaCyc_GCZN_5254_MONOMER, MetaCyc_GCZN_5309_MONOMER, MetaCyc_GCZN_6064_MONOMER, MetaCyc_GCZN_6315_MONOMER, MetaCyc_GCZN_6609_MONOMER, MetaCyc_GCZN_6912_MONOMER, MetaCyc_GCZN_7067_MONOMER, MetaCyc_GCZN_7111_MONOMER, MetaCyc_GCZN_7134_MONOMER, MetaCyc_GCZN_7141_MONOMER, MetaCyc_GCZN_7143_MONOMER, MetaCyc_GCZN_7147_MONOMER, MetaCyc_GCZN_7163_MONOMER, MetaCyc_GCZN_7211_MONOMER, MetaCyc_GCZN_7692_MONOMER, MetaCyc_GCZN_8325_MONOMER, MetaCyc_GCZN_8537_MONOMER, AMED_2470, AMED_3829, AMED_3844, AMED_0476, AMED_0996, AMED_2445, AMED_3133, AMED_6472, AMED_7682, AMED_1547, AMED_2478, AMED_2886, AMED_3140, AMED_7171, AMED_7193, AMED_7904, AMED_8080, AMED_8367

Subsystem: Fatty acid elongation